Linoleate metabolism in Homo sapiens
Subsystem of blankName (saracardoso/Metabolic_Models), a genome-scale metabolic model of Homo sapiens. It holds 29 reactions and 61 genes.

1. MAR02439, EC 1.13.11.45
   linoleate + O2 => 11-HpODE  (cytosol)
   Evidence: PMID 11686005
   KEGG R05718; MetaNetX MNXR103889

2. MAR02440, EC 1.13.11.12, 1.13.11.33
   linoleate + O2 => 13(S)-HPODE  (cytosol)
   Genes: ALOX15 or ALOX15B
   KEGG R03626; MetaNetX MNXR101097

3. MAR02441, EC 1.11.1.9
   13(S)-HPODE + H+ + NADPH => 13(S)-HODE + H2O + NADP+  (cytosol)
   Genes: GPX7 or PRDX6 or GPX8 or GPX4 or GPX2 or GPX6 or GPX3 or GPX5 or GPX1

4. MAR02442
   13(S)-HPODE + H2O <=> 4-hydroperoxy-2-nonenal + nonanoic acid  (cytosol)
   Evidence: PMID 11408659, 11686005
   MetaNetX MNXR103890

5. MAR02453
   4-hydroperoxy-2-nonenal <=> 4-oxo-2-nonenal + H2O  (cytosol)
   Evidence: PMID 11408659, 11686005
   MetaNetX MNXR103656

6. MAR02451
   1-hydroperoxy-8-carboxyoctyl-3,4-epoxynon-(2E)-enyl-ether <=> 4-oxo-2-nonenal + azelaic acid + 3 H+  (cytosol)
   Evidence: PMID 11686005, 11408659
   MetaNetX MNXR103893

7. MAR02452
   1-hydroperoxy-8-carboxyoctyl-3,4-epoxynon-(2E)-enyl-ether <=> 3,4-epoxynonanal + azelaic acid + H+  (cytosol)
   Evidence: PMID 11686005, 11408659
   MetaNetX MNXR103892

8. MAR02454
   3,4-epoxynonanal <=> 4-hydroxy-2-nonenal  (cytosol)
   Evidence: PMID 11686005, 11408659
   MetaNetX MNXR103891

9. MAR02443
   13(S)-HPODE + ferricytochrome C + H+ <=> 13-oxy-radical-octadecadienoate + ferrocytochrome C + H2O  (cytosol)

10. MAR02445
   12,13-epoxylinoleic acid-radical <=> 13-oxy-radical-octadecadienoate  (cytosol)
   Evidence: PMID 11742529

11. MAR02447
   12,13-epoxy-9-alkoxy-(10E)-octadecenoate + ferricytochrome C + H2O <=> 12,13-epoxy-9-hydroperoxy-(10E)-octadecenoate + ferrocytochrome C + H+  (cytosol)

12. MAR02446
   12,13-epoxy-9-hydroperoxy-(10E)-octadecenoate + monodehydroascorbate <=> 12,13-epoxylinoleic acid-radical + ascorbate + O2  (cytosol)
   Evidence: PMID 11742529

13. MAR02455, EC 1.14.14.1
   H+ + linoleate + NADPH + O2 => 9(10)-EpOME + H2O + NADP+  (cytosol)
   Genes: CYP3A43 or CYP2D6 or CYP3A5 or CYP2C18 or CYP2E1 or CYP2J2 or CYP19A1 or CYP1B1 or CYP2C9 or CYP2C8 or CYP1A1 or CYP1A2 or CYP4B1 or CYP2U1 or CYP3A4 or CYP3A7 or CYP2C19 or CYP2S1 or CYP4F11 or CYP4Z1 or CYP4F12 or CYP4X1 or CYP4F8 or CYP2B6 or CYP2F1 or CYP2A13 or CYP2A7 or CYP2A6
   KEGG R07055; MetaNetX MNXR110765

14. MAR02459, EC 3.3.2.9, 3.3.2.10
   9(10)-EpOME + H2O <=> 9,10-hydroxyoctadec-12(Z)-enoate  (cytosol)
   Genes: EPHX2 or EPHX1
   Evidence: PMID 10933884
   KEGG R07122; MetaNetX MNXR103854

15. MAR02463, EC 2.4.1.17
   10-hydroxy-octadec-(12Z)-enoate-9-beta-D-glucuronide + H+ + UDP <=> 9,10-hydroxyoctadec-12(Z)-enoate + UDP-glucuronate  (cytosol)
   Genes: UGT2B10 or UGT2A3 or UGT2B28 or UGT3A1 or UGT2B4 or UGT1A6 or UGT3A2 or UGT2B7 or UGT2A1 or UGT2B15 or UGT2B17 or UGT2B11 or UGT1A5 or UGT1A9 or UGT1A1 or UGT1A8 or UGT1A10 or UGT1A3 or UGT1A7 or UGT1A4
   Evidence: PMID 10933884

16. MAR02467, EC 2.4.1.17
   12,13-hydroxyoctadec-9(z)-enoate + UDP-glucuronate <=> 12-hydroxy-13-O-D-glucuronoside-octadec-(9Z)-enoate + H+ + UDP  (cytosol)
   Genes: UGT2B10 or UGT2A3 or UGT2B28 or UGT3A1 or UGT2B4 or UGT1A6 or UGT3A2 or UGT2B7 or UGT2A1 or UGT2B15 or UGT2B17 or UGT2B11 or UGT1A5 or UGT1A9 or UGT1A1 or UGT1A8 or UGT1A10 or UGT1A3 or UGT1A7 or UGT1A4
   Evidence: PMID 10933884

17. MAR02469, EC 2.4.1.17
   12,13-hydroxyoctadec-9(z)-enoate + UDP-glucuronate <=> 12-O-D-glucuronoside-13-hydroxyoctadec-(9Z)-enoate + H+ + UDP  (cytosol)
   Genes: UGT2B10 or UGT2A3 or UGT2B28 or UGT3A1 or UGT2B4 or UGT1A6 or UGT3A2 or UGT2B7 or UGT2A1 or UGT2B15 or UGT2B17 or UGT2B11 or UGT1A5 or UGT1A9 or UGT1A1 or UGT1A8 or UGT1A10 or UGT1A3 or UGT1A7 or UGT1A4
   Evidence: PMID 10933884

18. MAR02456, EC 1.14.14.1
   H+ + linoleate + NADPH + O2 => 9(10)-EpOME + H2O + NADP+  (endoplasmic reticulum)
   Genes: CYP3A43 or CYP2D6 or CYP3A5 or CYP2C18 or CYP2E1 or CYP2J2 or CYP19A1 or CYP1B1 or CYP2C9 or CYP2C8 or CYP1A1 or CYP1A2 or CYP4B1 or CYP2U1 or CYP3A4 or CYP3A7 or CYP2C19 or CYP2S1 or CYP4F11 or CYP4Z1 or CYP4F12 or CYP4X1 or CYP4F8 or CYP2B6 or CYP2F1 or CYP2A13 or CYP2A7 or CYP2A6
   KEGG R07055; MetaNetX MNXR110765

19. MAR02460, EC 3.3.2.9, 3.3.2.10
   9(10)-EpOME + H2O <=> 9,10-hydroxyoctadec-12(Z)-enoate  (endoplasmic reticulum)
   Genes: EPHX2 or EPHX1
   Evidence: PMID 10933884
   KEGG R07122; MetaNetX MNXR103854

20. MAR02464, EC 2.4.1.17
   9,10-hydroxyoctadec-12(Z)-enoate + UDP-glucuronate => 10-hydroxy-octadec-(12Z)-enoate-9-beta-D-glucuronide + H+ + UDP  (endoplasmic reticulum)
   Genes: UGT2B10 or UGT2A3 or UGT2B28 or UGT3A1 or UGT2B4 or UGT1A6 or UGT3A2 or UGT2B7 or UGT2A1 or UGT2B15 or UGT2B17 or UGT2B11 or UGT1A5 or UGT1A9 or UGT1A1 or UGT1A8 or UGT1A10 or UGT1A3 or UGT1A7 or UGT1A4
   Evidence: PMID 10933884
   MetaNetX MNXR103859

21. MAR02457, EC 1.14.14.1
   H+ + linoleate + NADPH + O2 => 12(13)-EpOME + H2O + NADP+  (cytosol)
   Genes: CYP3A43 or CYP2D6 or CYP3A5 or CYP2C18 or CYP2E1 or CYP2J2 or CYP19A1 or CYP1B1 or CYP2C9 or CYP2C8 or CYP1A1 or CYP1A2 or CYP4B1 or CYP2U1 or CYP3A4 or CYP3A7 or CYP2C19 or CYP2S1 or CYP4F11 or CYP4Z1 or CYP4F12 or CYP4X1 or CYP4F8 or CYP2B6 or CYP2F1 or CYP2A13 or CYP2A7 or CYP2A6
   KEGG R07056; MetaNetX MNXR110766

22. MAR02465, EC 3.3.2.9, 3.3.2.10
   12(13)-EpOME + H2O <=> 12,13-hydroxyoctadec-9(z)-enoate  (cytosol)
   Genes: EPHX2 or EPHX1
   Evidence: PMID 10933884
   MetaNetX MNXR103853

23. MAR02458, EC 1.14.14.1
   H+ + linoleate + NADPH + O2 => 12(13)-EpOME + H2O + NADP+  (endoplasmic reticulum)
   Genes: CYP3A43 or CYP2D6 or CYP3A5 or CYP2C18 or CYP2E1 or CYP2J2 or CYP19A1 or CYP1B1 or CYP2C9 or CYP2C8 or CYP1A1 or CYP1A2 or CYP4B1 or CYP2U1 or CYP3A4 or CYP3A7 or CYP2C19 or CYP2S1 or CYP4F11 or CYP4Z1 or CYP4F12 or CYP4X1 or CYP4F8 or CYP2B6 or CYP2F1 or CYP2A13 or CYP2A7 or CYP2A6
   KEGG R07056; MetaNetX MNXR110766

24. MAR02466, EC 3.3.2.9, 3.3.2.10
   12(13)-EpOME + H2O <=> 12,13-hydroxyoctadec-9(z)-enoate  (endoplasmic reticulum)
   Genes: EPHX2 or EPHX1
   Evidence: PMID 10933884
   MetaNetX MNXR103853

25. MAR02468, EC 2.4.1.17
   12,13-hydroxyoctadec-9(z)-enoate + UDP-glucuronate => 12-hydroxy-13-O-D-glucuronoside-octadec-(9Z)-enoate + H+ + UDP  (endoplasmic reticulum)
   Genes: UGT2B10 or UGT2A3 or UGT2B28 or UGT3A1 or UGT2B4 or UGT1A6 or UGT3A2 or UGT2B7 or UGT2A1 or UGT2B15 or UGT2B17 or UGT2B11 or UGT1A5 or UGT1A9 or UGT1A1 or UGT1A8 or UGT1A10 or UGT1A3 or UGT1A7 or UGT1A4
   Evidence: PMID 10933884
   MetaNetX MNXR103855

26. MAR02470, EC 2.4.1.17
   12,13-hydroxyoctadec-9(z)-enoate + UDP-glucuronate => 12-O-D-glucuronoside-13-hydroxyoctadec-(9Z)-enoate + H+ + UDP  (endoplasmic reticulum)
   Genes: UGT2B10 or UGT2A3 or UGT2B28 or UGT3A1 or UGT2B4 or UGT1A6 or UGT3A2 or UGT2B7 or UGT2A1 or UGT2B15 or UGT2B17 or UGT2B11 or UGT1A5 or UGT1A9 or UGT1A1 or UGT1A8 or UGT1A10 or UGT1A3 or UGT1A7 or UGT1A4
   Evidence: PMID 10933884
   MetaNetX MNXR103858

27. MAR02449
   12,13-epoxy-9-alkoxy-(10E)-octadecenoate + H2O => 9,10-12,13-diepoxy-octadecanoate + hydroxide  (cytosol)
   Evidence: PMID 11686005, 11408659

28. MAR02450
   9,10-12,13-diepoxy-octadecanoate + O2 => 1-hydroperoxy-8-carboxyoctyl-3,4-epoxynon-(2E)-enyl-ether  (cytosol)
   Evidence: PMID 11686005, 11408659

29. RE3410C, EC 4.2.1.17
   9,10-12,13-diepoxy-octadecanoate => 12,13-epoxy-9-alkoxy-(10E)-octadecenoate + H+  (cytosol)
   Evidence: PMID 11408659, 11686005 Closed in the default model.